One subsystem of PlantCoreMetabolism v1.3.0 (cropsinsilico/tissue-specific-FBA-models), a genome-scale metabolic model of an organism or community that the file does not name: 4 reactions and 14 genes.

reaction | equation | compartment | EC | gene rule | PMID
OROPRIBTRANS-RXN:Orotate phosphoribosyltransferase | 0.35 H+ + 0.2 aPRPP + Orotate + 0.8 PRPP → OROTIDINE-5-PHOSPHATE + 0.55 PPi + 0.45 bPPI | plastid | 2.4.2.10 | Glyma.15G237000 or Glyma.20G016900 or Glyma.20G015500 or Glyma.13G198700 or Glyma.11G154200 or Glyma.17G012700 | -
OROTPDECARB-RXN:Orotidine-5'-phosphate decarboxylase | OROTIDINE-5-PHOSPHATE + H+ → CARBON-DIOXIDE + UMP | plastid | 4.1.1.23 | Glyma.11G154200 or Glyma.15G237000 or Glyma.20G016900 or Glyma.20G015500 or Glyma.17G012700 or Glyma.13G198700 | -
ASPCARBTRANS-RXN:Aspartate carbamoyltransferase | L-ASPARTATE + CARBAMOYL-P → Pi + H+ + CARBAMYUL-L-ASPARTATE | plastid | 2.1.3.2 | Glyma.14G021000 or Glyma.09G110200 or Glyma.02G293500 or Glyma.08G086000 or Glyma.05G131400 | -
DIHYDROOROT-RXN:Dihydroorotase | H+ + CARBAMYUL-L-ASPARTATE → H2O + DI-H-OROTATE | plastid | 3.5.2.3 | Glyma.16G076200 or Glyma.12G114500 or Glyma.06G291600 | -

Genes: Glyma.16G076200, Glyma.12G114500, Glyma.06G291600, Glyma.15G237000, Glyma.20G016900, Glyma.20G015500, Glyma.13G198700, Glyma.11G154200, Glyma.17G012700, Glyma.14G021000, Glyma.09G110200, Glyma.02G293500, Glyma.08G086000, Glyma.05G131400

Subsystem: uridine-5'-phosphatebiosynthesis